Gut microbiome atlas model msp_0436: Nitrogen metabolism
Organism: Blautia obeum (metagenomic species pangenome msp_0436)
4 reactions.
The model file names no subsystems; reactions are grouped by the subsystem or pathway that their identifiers have in BiGG, VMH, KEGG or MetaCyc, so a group may be only a fragment of its pathway.

- NADH + 2 H+ + Hydroxylamine -> H2O + NAD + NH3 in the cytosol. Ammonia:(acceptor) oxidoreductase (EC 1.7.1.10, 1.7.99.1), no gene assigned.
- ADP + Carbamoylphosphate -> ATP + H+ + Carbamate in the cytosol. ATP:carbamate phosphotransferase (EC 2.7.2.2), no gene assigned.
- 16 H2O + 16 ATP + N2 + 8 Reducedferredoxin <-> 16 ADP + 16 Phosphate + 2 NH3 + 6 H+ + 8 Oxidizedferredoxin + H2 in the cytosol. reduced ferredoxin:dinitrogen oxidoreductase (ATP-hydrolysing) (EC 1.18.6.1), no gene assigned.
- O2 + FMNH2 + Ethylnitronate -> H2O + FMN + Acetaldehyde + Nitrite in the cytosol. ethylnitronate:oxygen 2-oxidoreductase (nitrite-forming) (EC 1.13.12.16), no gene assigned.